Methionine and cysteine metabolism in Helicobacter pylori Hp H 24b
Subsystem of AGORA2 Helicobacter pylori Hp H 24b, a genome-scale metabolic model of Helicobacter pylori Hp H 24b, version 2.01. It holds 13 reactions and 12 genes.
Reactions are grouped by the subsystem they have in other AGORA2 strains.

reaction | equation | compartment | EC | gene rule | PMID
MCPST: 3-Mercaptopyruvate Sulfurtransferase | hydrogen cyanide + 3-mercaptopyruvate => H+ + Pyruvate + thiocyanate | cytoplasm | 2.8.1.2 | AYS76_RS00025 or WP_001155633.1 or WP_000376955.1 | -
METSOXR1r: L-methionine-S-oxide reductase, reversible | L-Methionine Sulfoxide + Reduced thioredoxin <=> H2O + L-methionine + Oxidized thioredoxin | cytoplasm | 1.8.4.13, 1.8.4.14 | AYS76_RS01470 | -
METAT: Methionine Adenosyltransferase | ATP + H2O + L-methionine => S-Adenosyl-L-methionine + phosphate + Diphosphate | cytoplasm | 2.5.1.6 | AYS76_RS01335 | -
AMTH3A3CPT: S-adenosyl-L-methionine:S-adenosyl-L-methionine 3-amino-3-carboxypropyltransferase | 3 S-Adenosyl-L-methionine <=> 3 5-Methylthioadenosine + 4 H+ + Nicotianamine | cytoplasm | - | WP_001879057.1 | -
CYSS3r: cysteine synthase (Thiosulfate) | O-Acetyl-L-serine + Reduced thioredoxin + thiosulfate(2-) <=> Acetate + L-cysteine + H+ + Sulfite + Oxidized thioredoxin | cytoplasm | 2.5.1.47 | WP_001879057.1 | -
CYSDS: Cysteine Desulfhydrase | L-cysteine + H2O => Hydrogen sulfide + Ammonium + Pyruvate | cytoplasm | 4.4.1.1 | AYS76_RS00920 or WP_001242871.1 | -
CYSS: cysteine synthase | O-Acetyl-L-serine + Hydrogen sulfide => Acetate + L-cysteine + H+ | cytoplasm | 2.5.1.47 | 992094.3.198_8.peg | -
HMR_6515: 3-Mercaptopyruvate:Cyanide Sulfurtransferase | 3-mercaptopyruvate + Sulfite => Pyruvate + thiosulfate(2-) | cytoplasm | 2.8.1.2 | WP_001155633.1 or AYS76_RS00025 or WP_000376955.1 | -
RHCCE: S-ribosylhomocysteine cleavage enzyme | S-Ribosyl-L-homocysteine => 4,5-dihydroxy-2,3-pentanedione + L-homocysteine | cytoplasm | 4.4.1.21 | AYS76_RS00915 | -
CYSTS: Cystathionine Beta-Synthase | L-homocysteine + L-serine => L-cystathionine + H2O | cytoplasm | 4.2.1.22 | 992094.3.198_8.peg | -
CYSTGL: Cystathionine G-Lyase | L-cystathionine + H2O => 2-Oxobutanoate + L-cysteine + Ammonium | cytoplasm | 4.4.1.1 | AYS76_RS00920 | -
SERATi: Serine acetyltransferase (EC 2.3.1.30) | Acetyl-CoA + L-serine => O-Acetyl-L-serine + CoA | cytoplasm | 2.3.1.30 | 992094.3.1330_1.peg | -
r0060: L-Serine Ammonia-Lyase Ec:4.3.1.17 | L-serine => Ammonium + Pyruvate | cytoplasm | 4.3.1.17 | AYS76_RS01030 and AYS76_RS01030 | -